One subsystem of SRR9220337.asm1 (Gibbons-Lab/2021_microbiome_course_data), a genome-scale metabolic model of an organism or community that the file does not name: 5 reactions and 9 genes.
The model file names no subsystems; reactions are grouped by the subsystem or pathway that their identifiers have in BiGG, VMH, KEGG or MetaCyc, so a group may be only a fragment of its pathway.

1. L-Tryptophan decarboxy-lyase, EC 4.1.1.28
   H+ + L-Tryptophan → CO2 + Tryptamine cytosol  (cytosol)

2. Tryptamine:oxygen oxidoreductase(deaminating)(flavin-containing), EC 1.4.3.21, 1.4.3.22, 1.4.3.4, 1.4.3.5, 1.4.3.6, 1.5.3.17
   H2O + O2 + Tryptamine cytosol → Hydrogen peroxide + Indole 3 acetaldehyde + Ammonium  (cytosol)
   Genes: k141_815_16

3. Aldehyde dehydrogenase (indole-3-acetaldehyde, NAD), EC 1.2.1.3
   H2O + Indole 3 acetaldehyde + NAD+ → 2 H+ + Indole 3 acetate + NADH  (cytosol)
   Genes: k141_338_130 or k141_382_8 or k141_73_6

4. ODH2E
   2 Oxoadipate + CoA + NAD+ → CO2 + Glutaryl-CoA mitochondria + NADH  (cytosol)
   Genes: k141_19_21

5. Tryptophan transaminase, EC 2.6.1.27
   2-Oxoglutarate + L-Tryptophan ⇌ L-Glutamate + Indolepyruvate  (cytosol)
   Genes: k141_248_46 or k141_466_110 or k141_466_257 or k141_642_20

Genes: k141_338_130, k141_382_8, k141_73_6, k141_19_21, k141_248_46, k141_466_110, k141_466_257, k141_642_20, k141_815_16

Subsystem: Tryptophan metabolism